One subsystem of filtered-Reactions.tbl (DriesClose/Validation-PaRMMoSaHN), a genome-scale metabolic model of an organism or community that the file does not name: 5 reactions and 2 genes.

1. L-quinate:NAD+ 3-oxidoreductase, EC 1.1.1.282
   NAD + Quinate <-> H+ + NADH + 5-Dehydroquinate  (cytosol)
   Genes: MAHDIM_09990

2. 3-Dehydroquinate hydro-lyase, EC 4.2.1.10
   5-Dehydroquinate -> H2O + 3-Dehydroshikimate  (cytosol)
   Genes: MAHDIM_09260

3. Shikimate:NADP+ 3-oxidoreductase, EC 1.1.1.25
   NADP + Shikimate <-> H+ + NADPH + 3-Dehydroshikimate  (cytosol)
   Genes: MAHDIM_09990

4. shikimate:NAD+ 3-oxidoreductase, EC 1.1.1.282
   NAD + Shikimate <-> H+ + NADH + 3-Dehydroshikimate  (cytosol)
   Genes: MAHDIM_09990

5. L-quinate:NADP+ 3-oxidoreductase, EC 1.1.1.282
   NADP + Quinate <-> H+ + NADPH + 5-Dehydroquinate  (cytosol)
   Genes: MAHDIM_09990

Subsystem: quinate degradation II